AGORA2 Staphylococcus aureus M0871: genome-scale metabolic model of Staphylococcus aureus M0871 (version 2.01)
AGORA2 reconstructs the metabolism of human-associated microbes: drafts from KBase/ModelSEED refined with the DEMETER pipeline (Heinken et al. 2023, PMID 36658342).

The model has 1393 reactions, 1159 metabolites and 825 genes. Metabolites by compartment: cytosol 999, extracellular space 160.

Subsystems (reactions, genes):
- Transport, extracellular: 184, 146
- Exchange/demand reaction: 177, 111
- Glycerophospholipid metabolism: 160, 22
- Fatty acid synthesis: 124, 11
- Cell wall biosynthesis: 74, 32
- Nucleotide interconversion: 67, 30
- Valine, leucine, and isoleucine metabolism: 33, 26
- Glycolysis/gluconeogenesis: 33, 33
- Arginine and proline metabolism: 25, 27
- Ubiquinone and other terpenoid-quinone biosynthesis: 24, 12
- Folate metabolism: 24, 18
- Pyrimidine synthesis: 23, 14
- Pyruvate metabolism: 22, 26
- Glycine, serine, alanine, and threonine metabolism: 22, 23
- Citric acid cycle: 21, 21
- Pentose phosphate pathway: 20, 19
- Methionine and cysteine metabolism: 19, 20
- Peptide metabolism: 18, 3
- Histidine metabolism: 17, 17
- Vitamin B2 metabolism: 14, 13
- Aminosugar metabolism: 13, 16
- Reactions with no subsystem: 13, 19
- Thiamine metabolism: 12, 9
- Vitamin B12 metabolism: 11, 3
- CoA synthesis: 11, 10
- Purine synthesis: 11, 12
- Phenylalanine metabolism: 11, 11
- Purine catabolism: 10, 9
- Heme synthesis: 10, 10
- Pyrimidine catabolism: 10, 4
- NAD metabolism: 10, 8
- Galactose metabolism: 9, 6
- Tryptophan metabolism: 9, 14
- Fatty acid oxidation: 9, 8
- Lysine metabolism: 8, 8
- Alanine and aspartate metabolism: 8, 8
- Terpenoid backbone biosynthesis: 8, 5
- Glutamate metabolism: 7, 8
- Glyoxylate and dicarboxylate metabolism: 7, 9
- Glutathione metabolism: 6, 4
- Urea cycle: 6, 7
- Cholesterol metabolism: 6, 5
- Fructose and mannose metabolism: 6, 6
- Propanoate metabolism: 5, 7
- Butanoate metabolism: 5, 5
- Squalene and cholesterol synthesis: 5, 5
- Starch and sucrose metabolism: 5, 3
- Unassigned: 5, 4
- Beta-alanine metabolism: 4, 3
- Drug metabolism: 4, 3
- Nucleotide salvage pathway: 4, 4
- Biotin metabolism: 4, 5
- Pentose and glucuronate interconversions: 3, 3
- Tetrahydrobiopterin metabolism: 3, 2
- Naphthalene degradation: 3, 1
- Inositol phosphate metabolism: 3, 1
- Tyrosine metabolism: 3, 4
- ROS detoxification: 3, 8
- Polycyclic aromatic hydrocarbon degradation: 2, 1
- Vitamin B6 metabolism: 2, 3
- Aminobenzoate degradation: 2, 2
- Methane metabolism: 2, 2
- Oxidative phosphorylation: 2, 5
- tRNA Charging: 2, 2
- Nitrogen metabolism: 2, 1
- Sulfur metabolism: 2, 4
- Benzoate degradation: 1, 1
- Miscellaneous: 1, 0
- Selenoamino acid metabolism: 1, 1
- Biosynthesis of siderophore group nonribosomal peptides: 1, 1
- Lipoate metabolism: 1, 2
- Others: 1, 1